RBA model of TFA model of The Consensus Genome-Scale Metabolic Model of Yeast (SchubertP/DeleteriousGenes): Reactions with no subsystem (part 8 of 103)
Organism: Saccharomyces cerevisiae S288C
8844 reactions and 1384 genes.

- ∆rG' for R_FTHFLmi + ∆rG' reverse coupling for R_FTHFLmi ⇌ ∆rG' forward coupling for R_FTHFLmi in the cytoplasm. transformed Gibbs energy of reaction for FTHFLmi, no gene assigned.
- 1000 flux forward coupling for R_FTHFLmi → 1000 ∆rG' forward coupling for R_FTHFLmi + simultaneous use for R_FTHFLmi in the cytoplasm. forward use variable for FTHFLmi, no gene assigned.
- 1000 flux reverse coupling for R_FUM → 1000 ∆rG' reverse coupling for R_FUM + simultaneous use for R_FUM in the cytoplasm. reverse use variable for FUM, no gene assigned.
- ∆rG' for R_FUM + ∆rG' reverse coupling for R_FUM ⇌ ∆rG' forward coupling for R_FUM in the cytoplasm. transformed Gibbs energy of reaction for FUM, no gene assigned.
- 1000 flux forward coupling for R_FUM → 1000 ∆rG' forward coupling for R_FUM + simultaneous use for R_FUM in the cytoplasm. forward use variable for FUM, no gene assigned.
- 1000 flux forward coupling for R_FUMAC → 1000 ∆rG' forward coupling for R_FUMAC in the cytoplasm. forward use variable for FUMAC, no gene assigned.
- ∆rG' for R_FUMAC ⇌ ∆rG' forward coupling for R_FUMAC in the cytoplasm. transformed Gibbs energy of reaction for FUMAC, no gene assigned.
- 1000 flux reverse coupling for R_FUMm → 1000 ∆rG' reverse coupling for R_FUMm + simultaneous use for R_FUMm in the cytoplasm. reverse use variable for FUMm, no gene assigned.
- ∆rG' for R_FUMm + ∆rG' reverse coupling for R_FUMm ⇌ ∆rG' forward coupling for R_FUMm in the cytoplasm. transformed Gibbs energy of reaction for FUMm, no gene assigned.
- 1000 flux forward coupling for R_FUMm → 1000 ∆rG' forward coupling for R_FUMm + simultaneous use for R_FUMm in the cytoplasm. forward use variable for FUMm, no gene assigned.
- 1000 flux reverse coupling for R_FUMtr → 1000 ∆rG' reverse coupling for R_FUMtr + simultaneous use for R_FUMtr in the cytoplasm. reverse use variable for FUMtr, no gene assigned.
- ∆rG' for R_FUMtr + ∆rG' reverse coupling for R_FUMtr ⇌ ∆rG' forward coupling for R_FUMtr in the cytoplasm. transformed Gibbs energy of reaction for FUMtr, no gene assigned.
- 1000 flux forward coupling for R_FUMtr → 1000 ∆rG' forward coupling for R_FUMtr + simultaneous use for R_FUMtr in the cytoplasm. forward use variable for FUMtr, no gene assigned.
- 1000 flux reverse coupling for R_G3PCt → 1000 ∆rG' reverse coupling for R_G3PCt + simultaneous use for R_G3PCt in the cytoplasm. reverse use variable for G3PCt, no gene assigned.
- ∆rG' for R_G3PCt + ∆rG' reverse coupling for R_G3PCt ⇌ ∆rG' forward coupling for R_G3PCt in the cytoplasm. transformed Gibbs energy of reaction for G3PCt, no gene assigned.
- 1000 flux forward coupling for R_G3PCt → 1000 ∆rG' forward coupling for R_G3PCt + simultaneous use for R_G3PCt in the cytoplasm. forward use variable for G3PCt, no gene assigned.
- 1000 flux forward coupling for R_G3PD1ir → 1000 ∆rG' forward coupling for R_G3PD1ir in the cytoplasm. forward use variable for G3PD1ir, no gene assigned.
- ∆rG' for R_G3PD1ir ⇌ ∆rG' forward coupling for R_G3PD1ir in the cytoplasm. transformed Gibbs energy of reaction for G3PD1ir, no gene assigned.
- 1000 flux forward coupling for R_G3PD1irm → 1000 ∆rG' forward coupling for R_G3PD1irm in the cytoplasm. forward use variable for G3PD1irm, no gene assigned.
- ∆rG' for R_G3PD1irm ⇌ ∆rG' forward coupling for R_G3PD1irm in the cytoplasm. transformed Gibbs energy of reaction for G3PD1irm, no gene assigned.
- 1000 flux forward coupling for R_G3PDm → 1000 ∆rG' forward coupling for R_G3PDm in the cytoplasm. forward use variable for G3PDm, no gene assigned.
- ∆rG' for R_G3PDm ⇌ ∆rG' forward coupling for R_G3PDm in the cytoplasm. transformed Gibbs energy of reaction for G3PDm, no gene assigned.
- 1000 flux reverse coupling for R_G3PIt → 1000 ∆rG' reverse coupling for R_G3PIt + simultaneous use for R_G3PIt in the cytoplasm. reverse use variable for G3PIt, no gene assigned.
- ∆rG' for R_G3PIt + ∆rG' reverse coupling for R_G3PIt ⇌ ∆rG' forward coupling for R_G3PIt in the cytoplasm. transformed Gibbs energy of reaction for G3PIt, no gene assigned.
- 1000 flux forward coupling for R_G3PIt → 1000 ∆rG' forward coupling for R_G3PIt + simultaneous use for R_G3PIt in the cytoplasm. forward use variable for G3PIt, no gene assigned.
- 1000 flux forward coupling for R_G3PT → 1000 ∆rG' forward coupling for R_G3PT in the cytoplasm. forward use variable for G3PT, no gene assigned.
- ∆rG' for R_G3PT ⇌ ∆rG' forward coupling for R_G3PT in the cytoplasm. transformed Gibbs energy of reaction for G3PT, no gene assigned.
- 1000 flux reverse coupling for R_G6PI_1 → 1000 ∆rG' reverse coupling for R_G6PI_1 + simultaneous use for R_G6PI_1 in the cytoplasm. reverse use variable for G6PI_1, no gene assigned.
- ∆rG' for R_G6PI_1 + ∆rG' reverse coupling for R_G6PI_1 ⇌ ∆rG' forward coupling for R_G6PI_1 in the cytoplasm. transformed Gibbs energy of reaction for G6PI_1, no gene assigned.
- 1000 flux forward coupling for R_G6PI_1 → 1000 ∆rG' forward coupling for R_G6PI_1 + simultaneous use for R_G6PI_1 in the cytoplasm. forward use variable for G6PI_1, no gene assigned.
- 1000 flux forward coupling for R_GALK2 → 1000 ∆rG' forward coupling for R_GALK2 in the cytoplasm. forward use variable for GALK2, no gene assigned.
- ∆rG' for R_GALK2 ⇌ ∆rG' forward coupling for R_GALK2 in the cytoplasm. transformed Gibbs energy of reaction for GALK2, no gene assigned.
- 1000 flux forward coupling for R_GALKr → 1000 ∆rG' forward coupling for R_GALKr in the cytoplasm. forward use variable for GALKr, no gene assigned.
- ∆rG' for R_GALKr ⇌ ∆rG' forward coupling for R_GALKr in the cytoplasm. transformed Gibbs energy of reaction for GALKr, no gene assigned.
- 1000 flux forward coupling for R_GALT → 1000 ∆rG' forward coupling for R_GALT in the cytoplasm. forward use variable for GALT, no gene assigned.
- ∆rG' for R_GALT ⇌ ∆rG' forward coupling for R_GALT in the cytoplasm. transformed Gibbs energy of reaction for GALT, no gene assigned.
- 1000 flux reverse coupling for R_GALUi → 1000 ∆rG' reverse coupling for R_GALUi + simultaneous use for R_GALUi in the cytoplasm. reverse use variable for GALUi, no gene assigned.
- ∆rG' for R_GALUi + ∆rG' reverse coupling for R_GALUi ⇌ ∆rG' forward coupling for R_GALUi in the cytoplasm. transformed Gibbs energy of reaction for GALUi, no gene assigned.
- 1000 flux forward coupling for R_GALUi → 1000 ∆rG' forward coupling for R_GALUi + simultaneous use for R_GALUi in the cytoplasm. forward use variable for GALUi, no gene assigned.
- 1000 flux forward coupling for R_GALt2 → 1000 ∆rG' forward coupling for R_GALt2 in the cytoplasm. forward use variable for GALt2, no gene assigned.
- 1000 flux reverse coupling for R_GAMt1r → 1000 ∆rG' reverse coupling for R_GAMt1r + simultaneous use for R_GAMt1r in the cytoplasm. reverse use variable for GAMt1r, no gene assigned.
- ∆rG' for R_GAMt1r + ∆rG' reverse coupling for R_GAMt1r ⇌ ∆rG' forward coupling for R_GAMt1r in the cytoplasm. transformed Gibbs energy of reaction for GAMt1r, no gene assigned.
- 1000 flux forward coupling for R_GAMt1r → 1000 ∆rG' forward coupling for R_GAMt1r + simultaneous use for R_GAMt1r in the cytoplasm. forward use variable for GAMt1r, no gene assigned.
- 1000 flux reverse coupling for R_GAPD → 1000 ∆rG' reverse coupling for R_GAPD + simultaneous use for R_GAPD in the cytoplasm. reverse use variable for GAPD, no gene assigned.
- ∆rG' for R_GAPD + ∆rG' reverse coupling for R_GAPD ⇌ ∆rG' forward coupling for R_GAPD in the cytoplasm. transformed Gibbs energy of reaction for GAPD, no gene assigned.
- 1000 flux forward coupling for R_GAPD → 1000 ∆rG' forward coupling for R_GAPD + simultaneous use for R_GAPD in the cytoplasm. forward use variable for GAPD, no gene assigned.
- 1000 flux reverse coupling for R_GCALDt → 1000 ∆rG' reverse coupling for R_GCALDt + simultaneous use for R_GCALDt in the cytoplasm. reverse use variable for GCALDt, no gene assigned.
- ∆rG' for R_GCALDt + ∆rG' reverse coupling for R_GCALDt ⇌ ∆rG' forward coupling for R_GCALDt in the cytoplasm. transformed Gibbs energy of reaction for GCALDt, no gene assigned.
- 1000 flux forward coupling for R_GCALDt → 1000 ∆rG' forward coupling for R_GCALDt + simultaneous use for R_GCALDt in the cytoplasm. forward use variable for GCALDt, no gene assigned.
- 1000 flux reverse coupling for R_GCALDtm → 1000 ∆rG' reverse coupling for R_GCALDtm + simultaneous use for R_GCALDtm in the cytoplasm. reverse use variable for GCALDtm, no gene assigned.
- ∆rG' for R_GCALDtm + ∆rG' reverse coupling for R_GCALDtm ⇌ ∆rG' forward coupling for R_GCALDtm in the cytoplasm. transformed Gibbs energy of reaction for GCALDtm, no gene assigned.
- 1000 flux forward coupling for R_GCALDtm → 1000 ∆rG' forward coupling for R_GCALDtm + simultaneous use for R_GCALDtm in the cytoplasm. forward use variable for GCALDtm, no gene assigned.
- 1000 flux forward coupling for R_GCC2cm → 1000 ∆rG' forward coupling for R_GCC2cm in the cytoplasm. forward use variable for GCC2cm, no gene assigned.
- ∆rG' for R_GCC2cm ⇌ ∆rG' forward coupling for R_GCC2cm in the cytoplasm. transformed Gibbs energy of reaction for GCC2cm, no gene assigned.
- 1000 flux reverse coupling for R_GDPtg → 1000 ∆rG' reverse coupling for R_GDPtg + simultaneous use for R_GDPtg in the cytoplasm. reverse use variable for GDPtg, no gene assigned.
- ∆rG' for R_GDPtg + ∆rG' reverse coupling for R_GDPtg ⇌ ∆rG' forward coupling for R_GDPtg in the cytoplasm. transformed Gibbs energy of reaction for GDPtg, no gene assigned.
- 1000 flux forward coupling for R_GDPtg → 1000 ∆rG' forward coupling for R_GDPtg + simultaneous use for R_GDPtg in the cytoplasm. forward use variable for GDPtg, no gene assigned.
- 1000 flux reverse coupling for R_GDPtn → 1000 ∆rG' reverse coupling for R_GDPtn + simultaneous use for R_GDPtn in the cytoplasm. reverse use variable for GDPtn, no gene assigned.
- ∆rG' for R_GDPtn + ∆rG' reverse coupling for R_GDPtn ⇌ ∆rG' forward coupling for R_GDPtn in the cytoplasm. transformed Gibbs energy of reaction for GDPtn, no gene assigned.
- 1000 flux forward coupling for R_GDPtn → 1000 ∆rG' forward coupling for R_GDPtn + simultaneous use for R_GDPtn in the cytoplasm. forward use variable for GDPtn, no gene assigned.
- 1000 flux forward coupling for R_GGCLUT2 → 1000 ∆rG' forward coupling for R_GGCLUT2 in the cytoplasm. forward use variable for GGCLUT2, no gene assigned.
- ∆rG' for R_GGCLUT2 ⇌ ∆rG' forward coupling for R_GGCLUT2 in the cytoplasm. transformed Gibbs energy of reaction for GGCLUT2, no gene assigned.
- 1000 flux forward coupling for R_GK1 → 1000 ∆rG' forward coupling for R_GK1 in the cytoplasm. forward use variable for GK1, no gene assigned.
- ∆rG' for R_GK1 ⇌ ∆rG' forward coupling for R_GK1 in the cytoplasm. transformed Gibbs energy of reaction for GK1, no gene assigned.
- 1000 flux reverse coupling for R_GK2 → 1000 ∆rG' reverse coupling for R_GK2 + simultaneous use for R_GK2 in the cytoplasm. reverse use variable for GK2, no gene assigned.
- ∆rG' for R_GK2 + ∆rG' reverse coupling for R_GK2 ⇌ ∆rG' forward coupling for R_GK2 in the cytoplasm. transformed Gibbs energy of reaction for GK2, no gene assigned.
- 1000 flux forward coupling for R_GK2 → 1000 ∆rG' forward coupling for R_GK2 + simultaneous use for R_GK2 in the cytoplasm. forward use variable for GK2, no gene assigned.
- 1000 flux forward coupling for R_GLCt1 → 1000 ∆rG' forward coupling for R_GLCt1 in the cytoplasm. forward use variable for GLCt1, no gene assigned.
- ∆rG' for R_GLCt1 ⇌ ∆rG' forward coupling for R_GLCt1 in the cytoplasm. transformed Gibbs energy of reaction for GLCt1, no gene assigned.
- 1000 flux reverse coupling for R_GLCtv → 1000 ∆rG' reverse coupling for R_GLCtv + simultaneous use for R_GLCtv in the cytoplasm. reverse use variable for GLCtv, no gene assigned.
- ∆rG' for R_GLCtv + ∆rG' reverse coupling for R_GLCtv ⇌ ∆rG' forward coupling for R_GLCtv in the cytoplasm. transformed Gibbs energy of reaction for GLCtv, no gene assigned.
- 1000 flux forward coupling for R_GLCtv → 1000 ∆rG' forward coupling for R_GLCtv + simultaneous use for R_GLCtv in the cytoplasm. forward use variable for GLCtv, no gene assigned.
- 1000 flux forward coupling for R_GLNS → 1000 ∆rG' forward coupling for R_GLNS in the cytoplasm. forward use variable for GLNS, no gene assigned.
- ∆rG' for R_GLNS ⇌ ∆rG' forward coupling for R_GLNS in the cytoplasm. transformed Gibbs energy of reaction for GLNS, no gene assigned.
- 1000 flux forward coupling for R_GLNt2r → 1000 ∆rG' forward coupling for R_GLNt2r in the cytoplasm. forward use variable for GLNt2r, no gene assigned.
- 1000 flux forward coupling for R_GLNt6 → 1000 ∆rG' forward coupling for R_GLNt6 in the cytoplasm. forward use variable for GLNt6, no gene assigned.
- ∆rG' for R_GLNt6 ⇌ ∆rG' forward coupling for R_GLNt6 in the cytoplasm. transformed Gibbs energy of reaction for GLNt6, no gene assigned.
- 1000 flux forward coupling for R_GLNt7 → 1000 ∆rG' forward coupling for R_GLNt7 in the cytoplasm. forward use variable for GLNt7, no gene assigned.
- ∆rG' for R_GLNt7 ⇌ ∆rG' forward coupling for R_GLNt7 in the cytoplasm. transformed Gibbs energy of reaction for GLNt7, no gene assigned.
- 1000 flux reverse coupling for R_GLNtm → 1000 ∆rG' reverse coupling for R_GLNtm + simultaneous use for R_GLNtm in the cytoplasm. reverse use variable for GLNtm, no gene assigned.
- ∆rG' for R_GLNtm + ∆rG' reverse coupling for R_GLNtm ⇌ ∆rG' forward coupling for R_GLNtm in the cytoplasm. transformed Gibbs energy of reaction for GLNtm, no gene assigned.
- 1000 flux forward coupling for R_GLNtm → 1000 ∆rG' forward coupling for R_GLNtm + simultaneous use for R_GLNtm in the cytoplasm. forward use variable for GLNtm, no gene assigned.
- 1000 flux forward coupling for R_GLUDxi → 1000 ∆rG' forward coupling for R_GLUDxi in the cytoplasm. forward use variable for GLUDxi, no gene assigned.
- ∆rG' for R_GLUDxi ⇌ ∆rG' forward coupling for R_GLUDxi in the cytoplasm. transformed Gibbs energy of reaction for GLUDxi, no gene assigned.
- 1000 flux forward coupling for R_GLUDy → 1000 ∆rG' forward coupling for R_GLUDy in the cytoplasm. forward use variable for GLUDy, no gene assigned.
- ∆rG' for R_GLUDy ⇌ ∆rG' forward coupling for R_GLUDy in the cytoplasm. transformed Gibbs energy of reaction for GLUDy, no gene assigned.
- 1000 flux forward coupling for R_GLUKA → 1000 ∆rG' forward coupling for R_GLUKA in the cytoplasm. forward use variable for GLUKA, no gene assigned.
- ∆rG' for R_GLUKA ⇌ ∆rG' forward coupling for R_GLUKA in the cytoplasm. transformed Gibbs energy of reaction for GLUKA, no gene assigned.
- 1000 flux forward coupling for R_GLUK_syn → 1000 ∆rG' forward coupling for R_GLUK_syn in the cytoplasm. forward use variable for GLUK_syn, no gene assigned.
- ∆rG' for R_GLUK_syn ⇌ ∆rG' forward coupling for R_GLUK_syn in the cytoplasm. transformed Gibbs energy of reaction for GLUK_syn, no gene assigned.
- 1000 flux forward coupling for R_GLUN → 1000 ∆rG' forward coupling for R_GLUN in the cytoplasm. forward use variable for GLUN, no gene assigned.
- ∆rG' for R_GLUN ⇌ ∆rG' forward coupling for R_GLUN in the cytoplasm. transformed Gibbs energy of reaction for GLUN, no gene assigned.
- 1000 flux forward coupling for R_GLUPRT → 1000 ∆rG' forward coupling for R_GLUPRT in the cytoplasm. forward use variable for GLUPRT, no gene assigned.
- ∆rG' for R_GLUPRT ⇌ ∆rG' forward coupling for R_GLUPRT in the cytoplasm. transformed Gibbs energy of reaction for GLUPRT, no gene assigned.
- 1000 flux forward coupling for R_GLUSx → 1000 ∆rG' forward coupling for R_GLUSx in the cytoplasm. forward use variable for GLUSx, no gene assigned.
- ∆rG' for R_GLUSx ⇌ ∆rG' forward coupling for R_GLUSx in the cytoplasm. transformed Gibbs energy of reaction for GLUSx, no gene assigned.
- 1000 flux forward coupling for R_GLUt2r → 1000 ∆rG' forward coupling for R_GLUt2r in the cytoplasm. forward use variable for GLUt2r, no gene assigned.
- 1000 flux forward coupling for R_GLUt7 → 1000 ∆rG' forward coupling for R_GLUt7 in the cytoplasm. forward use variable for GLUt7, no gene assigned.
- 1000 flux forward coupling for R_GLUtm → 1000 ∆rG' forward coupling for R_GLUtm in the cytoplasm. forward use variable for GLUtm, no gene assigned.
- ∆rG' for R_GLUtm ⇌ ∆rG' forward coupling for R_GLUtm in the cytoplasm. transformed Gibbs energy of reaction for GLUtm, no gene assigned.
- 1000 flux reverse coupling for R_GLXt → 1000 ∆rG' reverse coupling for R_GLXt + simultaneous use for R_GLXt in the cytoplasm. reverse use variable for GLXt, no gene assigned.
- ∆rG' for R_GLXt + ∆rG' reverse coupling for R_GLXt ⇌ ∆rG' forward coupling for R_GLXt in the cytoplasm. transformed Gibbs energy of reaction for GLXt, no gene assigned.
- 1000 flux forward coupling for R_GLXt → 1000 ∆rG' forward coupling for R_GLXt + simultaneous use for R_GLXt in the cytoplasm. forward use variable for GLXt, no gene assigned.
- 1000 flux reverse coupling for R_GLXtp → 1000 ∆rG' reverse coupling for R_GLXtp + simultaneous use for R_GLXtp in the cytoplasm. reverse use variable for GLXtp, no gene assigned.
- ∆rG' for R_GLXtp + ∆rG' reverse coupling for R_GLXtp ⇌ ∆rG' forward coupling for R_GLXtp in the cytoplasm. transformed Gibbs energy of reaction for GLXtp, no gene assigned.
- 1000 flux forward coupling for R_GLXtp → 1000 ∆rG' forward coupling for R_GLXtp + simultaneous use for R_GLXtp in the cytoplasm. forward use variable for GLXtp, no gene assigned.
- 1000 flux reverse coupling for R_GLYALDDr → 1000 ∆rG' reverse coupling for R_GLYALDDr + simultaneous use for R_GLYALDDr in the cytoplasm. reverse use variable for GLYALDDr, no gene assigned.
- ∆rG' for R_GLYALDDr + ∆rG' reverse coupling for R_GLYALDDr ⇌ ∆rG' forward coupling for R_GLYALDDr in the cytoplasm. transformed Gibbs energy of reaction for GLYALDDr, no gene assigned.
- 1000 flux forward coupling for R_GLYALDDr → 1000 ∆rG' forward coupling for R_GLYALDDr + simultaneous use for R_GLYALDDr in the cytoplasm. forward use variable for GLYALDDr, no gene assigned.
- 1000 flux reverse coupling for R_GLYC3Ptm → 1000 ∆rG' reverse coupling for R_GLYC3Ptm + simultaneous use for R_GLYC3Ptm in the cytoplasm. reverse use variable for GLYC3Ptm, no gene assigned.
- ∆rG' for R_GLYC3Ptm + ∆rG' reverse coupling for R_GLYC3Ptm ⇌ ∆rG' forward coupling for R_GLYC3Ptm in the cytoplasm. transformed Gibbs energy of reaction for GLYC3Ptm, no gene assigned.
- 1000 flux forward coupling for R_GLYC3Ptm → 1000 ∆rG' forward coupling for R_GLYC3Ptm + simultaneous use for R_GLYC3Ptm in the cytoplasm. forward use variable for GLYC3Ptm, no gene assigned.
- 1000 flux forward coupling for R_GLYCDy → 1000 ∆rG' forward coupling for R_GLYCDy in the cytoplasm. forward use variable for GLYCDy, no gene assigned.
- ∆rG' for R_GLYCDy ⇌ ∆rG' forward coupling for R_GLYCDy in the cytoplasm. transformed Gibbs energy of reaction for GLYCDy, no gene assigned.
- 1000 flux reverse coupling for R_GLYCLTDx → 1000 ∆rG' reverse coupling for R_GLYCLTDx + simultaneous use for R_GLYCLTDx in the cytoplasm. reverse use variable for GLYCLTDx, no gene assigned.
- ∆rG' for R_GLYCLTDx + ∆rG' reverse coupling for R_GLYCLTDx ⇌ ∆rG' forward coupling for R_GLYCLTDx in the cytoplasm. transformed Gibbs energy of reaction for GLYCLTDx, no gene assigned.
- 1000 flux forward coupling for R_GLYCLTDx → 1000 ∆rG' forward coupling for R_GLYCLTDx + simultaneous use for R_GLYCLTDx in the cytoplasm. forward use variable for GLYCLTDx, no gene assigned.
- 1000 flux forward coupling for R_GLYCt → 1000 ∆rG' forward coupling for R_GLYCt in the cytoplasm. forward use variable for GLYCt, no gene assigned.
- ∆rG' for R_GLYCt ⇌ ∆rG' forward coupling for R_GLYCt in the cytoplasm. transformed Gibbs energy of reaction for GLYCt, no gene assigned.
- 1000 flux forward coupling for R_GLYCt2 → 1000 ∆rG' forward coupling for R_GLYCt2 in the cytoplasm. forward use variable for GLYCt2, no gene assigned.
- ∆rG' for R_GLYCt2 ⇌ ∆rG' forward coupling for R_GLYCt2 in the cytoplasm. transformed Gibbs energy of reaction for GLYCt2, no gene assigned.
- 1000 flux forward coupling for R_GLYK → 1000 ∆rG' forward coupling for R_GLYK in the cytoplasm. forward use variable for GLYK, no gene assigned.
- ∆rG' for R_GLYK ⇌ ∆rG' forward coupling for R_GLYK in the cytoplasm. transformed Gibbs energy of reaction for GLYK, no gene assigned.
- 1000 flux forward coupling for R_GLYOX → 1000 ∆rG' forward coupling for R_GLYOX in the cytoplasm. forward use variable for GLYOX, no gene assigned.
- ∆rG' for R_GLYOX ⇌ ∆rG' forward coupling for R_GLYOX in the cytoplasm. transformed Gibbs energy of reaction for GLYOX, no gene assigned.
- 1000 flux reverse coupling for R_GLYOX3 → 1000 ∆rG' reverse coupling for R_GLYOX3 + simultaneous use for R_GLYOX3 in the cytoplasm. reverse use variable for GLYOX3, no gene assigned.
- ∆rG' for R_GLYOX3 + ∆rG' reverse coupling for R_GLYOX3 ⇌ ∆rG' forward coupling for R_GLYOX3 in the cytoplasm. transformed Gibbs energy of reaction for GLYOX3, no gene assigned.
- 1000 flux forward coupling for R_GLYOX3 → 1000 ∆rG' forward coupling for R_GLYOX3 + simultaneous use for R_GLYOX3 in the cytoplasm. forward use variable for GLYOX3, no gene assigned.
- 1000 flux forward coupling for R_GLYOXm → 1000 ∆rG' forward coupling for R_GLYOXm in the cytoplasm. forward use variable for GLYOXm, no gene assigned.
- 1000 flux forward coupling for R_GMPS2 → 1000 ∆rG' forward coupling for R_GMPS2 in the cytoplasm. forward use variable for GMPS2, no gene assigned.
- ∆rG' for R_GMPS2 ⇌ ∆rG' forward coupling for R_GMPS2 in the cytoplasm. transformed Gibbs energy of reaction for GMPS2, no gene assigned.
- 1000 flux forward coupling for R_GMPt6 → 1000 ∆rG' forward coupling for R_GMPt6 in the cytoplasm. forward use variable for GMPt6, no gene assigned.
- 1000 flux forward coupling for R_GND → 1000 ∆rG' forward coupling for R_GND in the cytoplasm. forward use variable for GND, no gene assigned.
- ∆rG' for R_GND ⇌ ∆rG' forward coupling for R_GND in the cytoplasm. transformed Gibbs energy of reaction for GND, no gene assigned.
- 1000 flux reverse coupling for R_GNK → 1000 ∆rG' reverse coupling for R_GNK + simultaneous use for R_GNK in the cytoplasm. reverse use variable for GNK, no gene assigned.
- ∆rG' for R_GNK + ∆rG' reverse coupling for R_GNK ⇌ ∆rG' forward coupling for R_GNK in the cytoplasm. transformed Gibbs energy of reaction for GNK, no gene assigned.
- 1000 flux forward coupling for R_GNK → 1000 ∆rG' forward coupling for R_GNK + simultaneous use for R_GNK in the cytoplasm. forward use variable for GNK, no gene assigned.
- 1000 flux forward coupling for R_GPDDA1 → 1000 ∆rG' forward coupling for R_GPDDA1 in the cytoplasm. forward use variable for GPDDA1, no gene assigned.
- ∆rG' for R_GPDDA1 ⇌ ∆rG' forward coupling for R_GPDDA1 in the cytoplasm. transformed Gibbs energy of reaction for GPDDA1, no gene assigned.
- 1000 flux forward coupling for R_GRTT → 1000 ∆rG' forward coupling for R_GRTT in the cytoplasm. forward use variable for GRTT, no gene assigned.
- ∆rG' for R_GRTT ⇌ ∆rG' forward coupling for R_GRTT in the cytoplasm. transformed Gibbs energy of reaction for GRTT, no gene assigned.
- 1000 flux forward coupling for R_GSNK → 1000 ∆rG' forward coupling for R_GSNK in the cytoplasm. forward use variable for GSNK, no gene assigned.
- ∆rG' for R_GSNK ⇌ ∆rG' forward coupling for R_GSNK in the cytoplasm. transformed Gibbs energy of reaction for GSNK, no gene assigned.
- 1000 flux forward coupling for R_GSNt → 1000 ∆rG' forward coupling for R_GSNt in the cytoplasm. forward use variable for GSNt, no gene assigned.
- 1000 flux forward coupling for R_GSNtm → 1000 ∆rG' forward coupling for R_GSNtm in the cytoplasm. forward use variable for GSNtm, no gene assigned.
- ∆rG' for R_GSNtm ⇌ ∆rG' forward coupling for R_GSNtm in the cytoplasm. transformed Gibbs energy of reaction for GSNtm, no gene assigned.
- 1000 flux reverse coupling for R_GTHDH → 1000 ∆rG' reverse coupling for R_GTHDH + simultaneous use for R_GTHDH in the cytoplasm. reverse use variable for GTHDH, no gene assigned.
- ∆rG' for R_GTHDH + ∆rG' reverse coupling for R_GTHDH ⇌ ∆rG' forward coupling for R_GTHDH in the cytoplasm. transformed Gibbs energy of reaction for GTHDH, no gene assigned.
- 1000 flux forward coupling for R_GTHDH → 1000 ∆rG' forward coupling for R_GTHDH + simultaneous use for R_GTHDH in the cytoplasm. forward use variable for GTHDH, no gene assigned.
- 1000 flux forward coupling for R_GTHOXti → 1000 ∆rG' forward coupling for R_GTHOXti in the cytoplasm. forward use variable for GTHOXti, no gene assigned.
- 1000 flux forward coupling for R_GTHOm → 1000 ∆rG' forward coupling for R_GTHOm in the cytoplasm. forward use variable for GTHOm, no gene assigned.
- ∆rG' for R_GTHOm ⇌ ∆rG' forward coupling for R_GTHOm in the cytoplasm. transformed Gibbs energy of reaction for GTHOm, no gene assigned.
- 1000 flux forward coupling for R_GTHOr → 1000 ∆rG' forward coupling for R_GTHOr in the cytoplasm. forward use variable for GTHOr, no gene assigned.
- ∆rG' for R_GTHOr ⇌ ∆rG' forward coupling for R_GTHOr in the cytoplasm. transformed Gibbs energy of reaction for GTHOr, no gene assigned.
- 1000 flux forward coupling for R_GTHPi → 1000 ∆rG' forward coupling for R_GTHPi in the cytoplasm. forward use variable for GTHPi, no gene assigned.
- ∆rG' for R_GTHPi ⇌ ∆rG' forward coupling for R_GTHPi in the cytoplasm. transformed Gibbs energy of reaction for GTHPi, no gene assigned.
- 1000 flux forward coupling for R_GTHPm → 1000 ∆rG' forward coupling for R_GTHPm in the cytoplasm. forward use variable for GTHPm, no gene assigned.
- ∆rG' for R_GTHPm ⇌ ∆rG' forward coupling for R_GTHPm in the cytoplasm. transformed Gibbs energy of reaction for GTHPm, no gene assigned.
- 1000 flux forward coupling for R_GTHRDH_syn → 1000 ∆rG' forward coupling for R_GTHRDH_syn in the cytoplasm. forward use variable for GTHRDH_syn, no gene assigned.
- ∆rG' for R_GTHRDH_syn ⇌ ∆rG' forward coupling for R_GTHRDH_syn in the cytoplasm. transformed Gibbs energy of reaction for GTHRDH_syn, no gene assigned.
- 1000 flux forward coupling for R_GTHRDt2 → 1000 ∆rG' forward coupling for R_GTHRDt2 in the cytoplasm. forward use variable for GTHRDt2, no gene assigned.
- 1000 flux forward coupling for R_GTPCI → 1000 ∆rG' forward coupling for R_GTPCI in the cytoplasm. forward use variable for GTPCI, no gene assigned.
- ∆rG' for R_GTPCI ⇌ ∆rG' forward coupling for R_GTPCI in the cytoplasm. transformed Gibbs energy of reaction for GTPCI, no gene assigned.
- 1000 flux forward coupling for R_GTPt2m → 1000 ∆rG' forward coupling for R_GTPt2m in the cytoplasm. forward use variable for GTPt2m, no gene assigned.
- ∆rG' for R_GTPt2m ⇌ ∆rG' forward coupling for R_GTPt2m in the cytoplasm. transformed Gibbs energy of reaction for GTPt2m, no gene assigned.
- 1000 flux forward coupling for R_GUAPRT → 1000 ∆rG' forward coupling for R_GUAPRT in the cytoplasm. forward use variable for GUAPRT, no gene assigned.
- ∆rG' for R_GUAPRT ⇌ ∆rG' forward coupling for R_GUAPRT in the cytoplasm. transformed Gibbs energy of reaction for GUAPRT, no gene assigned.
- 1000 flux forward coupling for R_GUAt2r → 1000 ∆rG' forward coupling for R_GUAt2r in the cytoplasm. forward use variable for GUAt2r, no gene assigned.
- 1000 flux reverse coupling for R_GUAtm → 1000 ∆rG' reverse coupling for R_GUAtm + simultaneous use for R_GUAtm in the cytoplasm. reverse use variable for GUAtm, no gene assigned.
- ∆rG' for R_GUAtm + ∆rG' reverse coupling for R_GUAtm ⇌ ∆rG' forward coupling for R_GUAtm in the cytoplasm. transformed Gibbs energy of reaction for GUAtm, no gene assigned.
- 1000 flux forward coupling for R_GUAtm → 1000 ∆rG' forward coupling for R_GUAtm + simultaneous use for R_GUAtm in the cytoplasm. forward use variable for GUAtm, no gene assigned.
- 1000 flux reverse coupling for R_H2O2tn → 1000 ∆rG' reverse coupling for R_H2O2tn + simultaneous use for R_H2O2tn in the cytoplasm. reverse use variable for H2O2tn, no gene assigned.
- ∆rG' for R_H2O2tn + ∆rG' reverse coupling for R_H2O2tn ⇌ ∆rG' forward coupling for R_H2O2tn in the cytoplasm. transformed Gibbs energy of reaction for H2O2tn, no gene assigned.
- 1000 flux forward coupling for R_H2O2tn → 1000 ∆rG' forward coupling for R_H2O2tn + simultaneous use for R_H2O2tn in the cytoplasm. forward use variable for H2O2tn, no gene assigned.
- 1000 flux forward coupling for R_HACD6p → 1000 ∆rG' forward coupling for R_HACD6p in the cytoplasm. forward use variable for HACD6p, no gene assigned.
- ∆rG' for R_HACD6p ⇌ ∆rG' forward coupling for R_HACD6p in the cytoplasm. transformed Gibbs energy of reaction for HACD6p, no gene assigned.
- 1000 flux reverse coupling for R_HACNHm → 1000 ∆rG' reverse coupling for R_HACNHm + simultaneous use for R_HACNHm in the cytoplasm. reverse use variable for HACNHm, no gene assigned.
- ∆rG' for R_HACNHm + ∆rG' reverse coupling for R_HACNHm ⇌ ∆rG' forward coupling for R_HACNHm in the cytoplasm. transformed Gibbs energy of reaction for HACNHm, no gene assigned.
- 1000 flux forward coupling for R_HACNHm → 1000 ∆rG' forward coupling for R_HACNHm + simultaneous use for R_HACNHm in the cytoplasm. forward use variable for HACNHm, no gene assigned.
- 1000 flux reverse coupling for R_HCO3E → 1000 ∆rG' reverse coupling for R_HCO3E + simultaneous use for R_HCO3E in the cytoplasm. reverse use variable for HCO3E, no gene assigned.
- ∆rG' for R_HCO3E + ∆rG' reverse coupling for R_HCO3E ⇌ ∆rG' forward coupling for R_HCO3E in the cytoplasm. transformed Gibbs energy of reaction for HCO3E, no gene assigned.
- 1000 flux forward coupling for R_HCO3E → 1000 ∆rG' forward coupling for R_HCO3E + simultaneous use for R_HCO3E in the cytoplasm. forward use variable for HCO3E, no gene assigned.
- 1000 flux reverse coupling for R_HCO3Ee → 1000 ∆rG' reverse coupling for R_HCO3Ee + simultaneous use for R_HCO3Ee in the cytoplasm. reverse use variable for HCO3Ee, no gene assigned.
- ∆rG' for R_HCO3Ee + ∆rG' reverse coupling for R_HCO3Ee ⇌ ∆rG' forward coupling for R_HCO3Ee in the cytoplasm. transformed Gibbs energy of reaction for HCO3Ee, no gene assigned.
- 1000 flux forward coupling for R_HCO3Ee → 1000 ∆rG' forward coupling for R_HCO3Ee + simultaneous use for R_HCO3Ee in the cytoplasm. forward use variable for HCO3Ee, no gene assigned.
- 1000 flux reverse coupling for R_HCO3Em → 1000 ∆rG' reverse coupling for R_HCO3Em + simultaneous use for R_HCO3Em in the cytoplasm. reverse use variable for HCO3Em, no gene assigned.
- ∆rG' for R_HCO3Em + ∆rG' reverse coupling for R_HCO3Em ⇌ ∆rG' forward coupling for R_HCO3Em in the cytoplasm. transformed Gibbs energy of reaction for HCO3Em, no gene assigned.
- 1000 flux forward coupling for R_HCO3Em → 1000 ∆rG' forward coupling for R_HCO3Em + simultaneous use for R_HCO3Em in the cytoplasm. forward use variable for HCO3Em, no gene assigned.
- 1000 flux reverse coupling for R_HCO3En → 1000 ∆rG' reverse coupling for R_HCO3En + simultaneous use for R_HCO3En in the cytoplasm. reverse use variable for HCO3En, no gene assigned.
- ∆rG' for R_HCO3En + ∆rG' reverse coupling for R_HCO3En ⇌ ∆rG' forward coupling for R_HCO3En in the cytoplasm. transformed Gibbs energy of reaction for HCO3En, no gene assigned.
- 1000 flux forward coupling for R_HCO3En → 1000 ∆rG' forward coupling for R_HCO3En + simultaneous use for R_HCO3En in the cytoplasm. forward use variable for HCO3En, no gene assigned.
- 1000 flux reverse coupling for R_HCO3tn → 1000 ∆rG' reverse coupling for R_HCO3tn + simultaneous use for R_HCO3tn in the cytoplasm. reverse use variable for HCO3tn, no gene assigned.
- ∆rG' for R_HCO3tn + ∆rG' reverse coupling for R_HCO3tn ⇌ ∆rG' forward coupling for R_HCO3tn in the cytoplasm. transformed Gibbs energy of reaction for HCO3tn, no gene assigned.
- 1000 flux forward coupling for R_HCO3tn → 1000 ∆rG' forward coupling for R_HCO3tn + simultaneous use for R_HCO3tn in the cytoplasm. forward use variable for HCO3tn, no gene assigned.
- 1000 flux forward coupling for R_HCYSMT → 1000 ∆rG' forward coupling for R_HCYSMT in the cytoplasm. forward use variable for HCYSMT, no gene assigned.
- ∆rG' for R_HCYSMT ⇌ ∆rG' forward coupling for R_HCYSMT in the cytoplasm. transformed Gibbs energy of reaction for HCYSMT, no gene assigned.
- 1000 flux reverse coupling for R_HDCAt → 1000 ∆rG' reverse coupling for R_HDCAt + simultaneous use for R_HDCAt in the cytoplasm. reverse use variable for HDCAt, no gene assigned.
- ∆rG' for R_HDCAt + ∆rG' reverse coupling for R_HDCAt ⇌ ∆rG' forward coupling for R_HDCAt in the cytoplasm. transformed Gibbs energy of reaction for HDCAt, no gene assigned.
- 1000 flux forward coupling for R_HDCAt → 1000 ∆rG' forward coupling for R_HDCAt + simultaneous use for R_HDCAt in the cytoplasm. forward use variable for HDCAt, no gene assigned.
- 1000 flux forward coupling for R_HEX1 → 1000 ∆rG' forward coupling for R_HEX1 in the cytoplasm. forward use variable for HEX1, no gene assigned.
- ∆rG' for R_HEX1 ⇌ ∆rG' forward coupling for R_HEX1 in the cytoplasm. transformed Gibbs energy of reaction for HEX1, no gene assigned.
- 1000 flux forward coupling for R_HEX4 → 1000 ∆rG' forward coupling for R_HEX4 in the cytoplasm. forward use variable for HEX4, no gene assigned.
- ∆rG' for R_HEX4 ⇌ ∆rG' forward coupling for R_HEX4 in the cytoplasm. transformed Gibbs energy of reaction for HEX4, no gene assigned.
- 1000 flux forward coupling for R_HEX7 → 1000 ∆rG' forward coupling for R_HEX7 in the cytoplasm. forward use variable for HEX7, no gene assigned.
- ∆rG' for R_HEX7 ⇌ ∆rG' forward coupling for R_HEX7 in the cytoplasm. transformed Gibbs energy of reaction for HEX7, no gene assigned.
- 1000 flux forward coupling for R_HGNTOR → 1000 ∆rG' forward coupling for R_HGNTOR in the cytoplasm. forward use variable for HGNTOR, no gene assigned.
- ∆rG' for R_HGNTOR ⇌ ∆rG' forward coupling for R_HGNTOR in the cytoplasm. transformed Gibbs energy of reaction for HGNTOR, no gene assigned.
- 1000 flux forward coupling for R_HISTD → 1000 ∆rG' forward coupling for R_HISTD in the cytoplasm. forward use variable for HISTD, no gene assigned.
- ∆rG' for R_HISTD ⇌ ∆rG' forward coupling for R_HISTD in the cytoplasm. transformed Gibbs energy of reaction for HISTD, no gene assigned.
- 1000 flux forward coupling for R_HISTP → 1000 ∆rG' forward coupling for R_HISTP in the cytoplasm. forward use variable for HISTP, no gene assigned.
- 1000 flux forward coupling for R_HISt2r → 1000 ∆rG' forward coupling for R_HISt2r in the cytoplasm. forward use variable for HISt2r, no gene assigned.
- 1000 flux forward coupling for R_HISt6 → 1000 ∆rG' forward coupling for R_HISt6 in the cytoplasm. forward use variable for HISt6, no gene assigned.
- ∆rG' for R_HISt6 ⇌ ∆rG' forward coupling for R_HISt6 in the cytoplasm. transformed Gibbs energy of reaction for HISt6, no gene assigned.
- 1000 flux forward coupling for R_HIStm → 1000 ∆rG' forward coupling for R_HIStm in the cytoplasm. forward use variable for HIStm, no gene assigned.
- ∆rG' for R_HIStm ⇌ ∆rG' forward coupling for R_HIStm in the cytoplasm. transformed Gibbs energy of reaction for HIStm, no gene assigned.
- 1000 flux forward coupling for R_HKYNH → 1000 ∆rG' forward coupling for R_HKYNH in the cytoplasm. forward use variable for HKYNH, no gene assigned.
- ∆rG' for R_HKYNH ⇌ ∆rG' forward coupling for R_HKYNH in the cytoplasm. transformed Gibbs energy of reaction for HKYNH, no gene assigned.
- 1000 flux forward coupling for R_HMGCOAR → 1000 ∆rG' forward coupling for R_HMGCOAR in the cytoplasm. forward use variable for HMGCOAR, no gene assigned.
- ∆rG' for R_HMGCOAR ⇌ ∆rG' forward coupling for R_HMGCOAR in the cytoplasm. transformed Gibbs energy of reaction for HMGCOAR, no gene assigned.
- 1000 flux forward coupling for R_HMGCOASm → 1000 ∆rG' forward coupling for R_HMGCOASm in the cytoplasm. forward use variable for HMGCOASm, no gene assigned.
- ∆rG' for R_HMGCOASm ⇌ ∆rG' forward coupling for R_HMGCOASm in the cytoplasm. transformed Gibbs energy of reaction for HMGCOASm, no gene assigned.
- 1000 flux reverse coupling for R_HMGCOAtm → 1000 ∆rG' reverse coupling for R_HMGCOAtm + simultaneous use for R_HMGCOAtm in the cytoplasm. reverse use variable for HMGCOAtm, no gene assigned.
- ∆rG' for R_HMGCOAtm + ∆rG' reverse coupling for R_HMGCOAtm ⇌ ∆rG' forward coupling for R_HMGCOAtm in the cytoplasm. transformed Gibbs energy of reaction for HMGCOAtm, no gene assigned.
- 1000 flux forward coupling for R_HMGCOAtm → 1000 ∆rG' forward coupling for R_HMGCOAtm + simultaneous use for R_HMGCOAtm in the cytoplasm. forward use variable for HMGCOAtm, no gene assigned.
- 1000 flux forward coupling for R_HMPK1 → 1000 ∆rG' forward coupling for R_HMPK1 in the cytoplasm. forward use variable for HMPK1, no gene assigned.
- ∆rG' for R_HMPK1 ⇌ ∆rG' forward coupling for R_HMPK1 in the cytoplasm. transformed Gibbs energy of reaction for HMPK1, no gene assigned.
- 1000 flux reverse coupling for R_HMR_1095 → 1000 ∆rG' reverse coupling for R_HMR_1095 + simultaneous use for R_HMR_1095 in the cytoplasm. reverse use variable for HMR_1095, no gene assigned.
- ∆rG' for R_HMR_1095 + ∆rG' reverse coupling for R_HMR_1095 ⇌ ∆rG' forward coupling for R_HMR_1095 in the cytoplasm. transformed Gibbs energy of reaction for HMR_1095, no gene assigned.
- 1000 flux forward coupling for R_HMR_1095 → 1000 ∆rG' forward coupling for R_HMR_1095 + simultaneous use for R_HMR_1095 in the cytoplasm. forward use variable for HMR_1095, no gene assigned.
- 1000 flux forward coupling for R_HMR_1509 → 1000 ∆rG' forward coupling for R_HMR_1509 in the cytoplasm. forward use variable for HMR_1509, no gene assigned.
- ∆rG' for R_HMR_1509 ⇌ ∆rG' forward coupling for R_HMR_1509 in the cytoplasm. transformed Gibbs energy of reaction for HMR_1509, no gene assigned.
- 1000 flux forward coupling for R_HMR_3075 → 1000 ∆rG' forward coupling for R_HMR_3075 in the cytoplasm. forward use variable for HMR_3075, no gene assigned.